# Cardiolipin Biosynthesis CL(15:0/i-16:0/18:0/21:0) (SMP0205160)

Organism: Homo sapiens
Category: Metabolite Pathway / Metabolic

## Description
Cardiolipin (CL) is an important component of the inner mitochondrial membrane where it constitutes about 20% of the total lipid composition. It is essential for the optimal function of numerous enzymes that are involved in mitochondrial energy metabolism (Wikipedia). Cardiolipin biosynthesis occurs mainly in the mitochondria, but there also exists an alternative synthesis route for CDP-diacylglycerol that takes place in the endoplasmic reticulum. This second route may supplement this pathway. All membrane-localized enzymes are coloured dark green in the image. First, dihydroxyacetone phosphate (or glycerone phosphate) from glycolysis is used by the cytosolic enzyme glycerol-3-phosphate dehydrogenase [NAD(+)] to synthesize sn-glycerol 3-phosphate. Second, the mitochondrial outer membrane enzyme glycerol-3-phosphate acyltransferase esterifies an acyl-group to the sn-1 position of sn-glycerol 3-phosphate to form 1-acyl-sn-glycerol 3-phosphate (lysophosphatidic acid or LPA). Third, the enzyme 1-acyl-sn-glycerol-3-phosphate acyltransferase converts LPA into phosphatidic acid (PA or 1,2-diacyl-sn-glycerol 3-phosphate) by esterifying an acyl-group to the sn-2 position of the glycerol backbone. PA is then transferred to the inner mitochondrial membrane to continue cardiolipin synthesis. Fourth, magnesium-dependent phosphatidate cytidylyltransferase catalyzes the conversion of PA into CDP-diacylglycerol. Fifth, CDP-diacylglycerol--glycerol-3-phosphate 3-phosphatidyltransferase synthesizes phosphatidylglycerophosphate (PGP). Sixth, phosphatidylglycerophosphatase and protein-tyrosine phosphatase dephosphorylates PGP to form phosphatidylglycerol (PG). Last, cardiolipin synthase catalyzes the synthesis of cardiolipin by transferring a phosphatidyl group from a second CDP-diacylglycerol to PG. It requires a divalent metal cation cofactor.

## Reactions among these elements
1. Dihydroxyacetone phosphate + NADH => Glycerol 3-phosphate + NAD; catalysed by Glycerol-3-phosphate dehydrogenase [NAD(+)], cytoplasmic (GPD1)
2. Pentadecanoyl-CoA + Glycerol 3-phosphate => Coenzyme A + LysoPA(15:0/0:0); catalysed by Glycerol-3-phosphate acyltransferase (GPAM), glycerol-3-phosphate acyltransferase

## Proteins
Glycerol-3-phosphate dehydrogenase [NAD(+)], cytoplasmic (GPD1, P21695); 1-Acyl-sn-glycerol-3-phosphate acyltransferase epsilon (AGPAT5, Q9NUQ2); Phosphatidate cytidylyltransferase 2 (CDS2, O95674); CDP-diacylglycerol--glycerol-3-phosphate 3-phosphatidyltransferase, mitochondrial (PGS1, Q32NB8); Phosphatidylglycerophosphatase and protein-tyrosine phosphatase 1 (PTPMT1, Q8WUK0); Glycerol-3-phosphate acyltransferase

## Genes in the diagram
GPAM

## Metabolites
Coenzyme A; Cytidine monophosphate; Cytidine triphosphate; Dihydroxyacetone phosphate; Glycerol 3-phosphate; Hydrogen Ion; Isohexadecanoyl-CoA; LysoPA(15:0/0:0); NAD; NADH; Pentadecanoyl-CoA; PG(16:0/16:0); Phosphate; Pyrophosphate; Water

## References
PMID 16678169, PMID 21173190, PMID 22409430, PMID 18238778, PMID 16460752, PMID 24549054, PMID 7772607, PMID 14702039, PMID 17974005